# Cardiolipin Biosynthesis CL(a-13:0/i-15:0/i-19:0/i-21:0) (SMP0046471, PW047377)

Organism: Homo sapiens
Category: Disease

## Description
Cardiolipin (CL) is an important component of the inner mitochondrial membrane where it constitutes about 20% of the total lipid composition. It is essential for the optimal function of numerous enzymes that are involved in mitochondrial energy metabolism. (Wikipedia) Cardiolipin biosynthesis occurs mainly in the mitochondria, but there also exists an alternative synthesis route for CDP-diacylglycerol that takes place in the endoplasmic reticulum. This second route may supplement this pathway. All membrane-localized enzymes are coloured dark green in the image. First, dihydroxyacetone phosphate (or glycerone phosphate) from glycolysis is used by the cytosolic enzyme glycerol-3-phosphate dehydrogenase [NAD(+)] to synthesize sn-glycerol 3-phosphate. Second, the mitochondrial outer membrane enzyme glycerol-3-phosphate acyltransferase esterifies an acyl-group to the sn-1 position of sn-glycerol 3-phosphate to form 1-acyl-sn-glycerol 3-phosphate (lysophosphatidic acid or LPA). Third, the enzyme 1-acyl-sn-glycerol-3-phosphate acyltransferase converts LPA into phosphatidic acid (PA or 1,2-diacyl-sn-glycerol 3-phosphate) by esterifying an acyl-group to the sn-2 position of the glycerol backbone. PA is then transferred to the inner mitochondrial membrane to continue cardiolipin synthesis. Fourth, magnesium-dependent phosphatidate cytidylyltransferase catalyzes the conversion of PA into CDP-diacylglycerol. Fifth, CDP-diacylglycerol--glycerol-3-phosphate 3-phosphatidyltransferase synthesizes phosphatidylglycerophosphate (PGP). Sixth, phosphatidylglycerophosphatase and protein-tyrosine phosphatase dephosphorylates PGP to form phosphatidylglycerol (PG). Last, cardiolipin synthase catalyzes the synthesis of cardiolipin by transferring a phosphatidyl group from a second CDP-diacylglycerol to PG. It requires a divalent metal cation cofactor. Newly synthesized cardiolipins undergo remodeling, a process carried out by the enzyme tafazzin. A mutated tafazzin gene disrupts this post-synthetic remodeling and causes Barth syndrome (BTHS), an X-linked human disease (PMID: 16973164). BTHS patients seem to lack acyl specificity and consequently, many potential cardiolipin species can exist (PMID: 16226238).

## Reactions
1. NADH + Dihydroxyacetone phosphate + Hydrogen Ion => NAD + Glycerol 3-phosphate; catalyst: Glycerol-3-phosphate dehydrogenase [NAD(+)], cytoplasmic (GPD1)
2. Anteisotridecanoyl-CoA + Glycerol 3-phosphate => Coenzyme A + LPA(a-13:0/0:0); catalyst: Glycerol-3-phosphate acyltransferase 1, mitochondrial (GPAM)
3. Isopentadecanoyl-CoA + LPA(a-13:0/0:0) => Coenzyme A + PA(a-13:0/i-15:0); catalyst: 1-acyl-sn-glycerol-3-phosphate acyltransferase epsilon (AGPAT5)
4. Cytidine triphosphate + PA(a-13:0/i-15:0) => CDP-DG(a-13:0/i-15:0) + Pyrophosphate; catalyst: Phosphatidate cytidylyltransferase 2 (CDS2); EC 2.7.7.41
5. CDP-DG(a-13:0/i-15:0) + Glycerol 3-phosphate => Cytidine monophosphate + PGP(a-13:0/i-15:0); catalyst: CDP-diacylglycerol--glycerol-3-phosphate 3-phosphatidyltransferase, mitochondrial (PGS1); EC 2.7.8.5
6. Water + PGP(a-13:0/i-15:0) => PG(a-13:0/i-15:0) + Phosphate; catalyst: Phosphatidylglycerophosphatase and protein-tyrosine phosphatase 1 (PTPMT1)
7. CDP-DG(i-19:0/i-21:0) + PG(a-13:0/i-15:0) => Cytidine monophosphate + CL(a-13:0/i-15:0/i-19:0/i-21:0); catalyst: Cardiolipin synthase (CRLS1)

## Linked pathways
Glycolysis via Dihydroxyacetone phosphate

## Proteins
Phosphatidate cytidylyltransferase 2 (CDS2, O95674); Cardiolipin synthase (CRLS1, Q9UJA2); CDP-diacylglycerol--glycerol-3-phosphate 3-phosphatidyltransferase, mitochondrial (PGS1, Q32NB8); Glycerol-3-phosphate acyltransferase 1, mitochondrial (GPAM, Q9HCL2); Glycerol-3-phosphate dehydrogenase [NAD(+)], cytoplasmic (GPD1, P21695); Phosphatidylglycerophosphatase and protein-tyrosine phosphatase 1 (PTPMT1, Q8WUK0); 1-acyl-sn-glycerol-3-phosphate acyltransferase epsilon (AGPAT5, Q9NUQ2)

## Metabolites
Anteisotridecanoyl-CoA; CDP-DG(a-13:0/i-15:0); CDP-DG(i-19:0/i-21:0); CL(a-13:0/i-15:0/i-19:0/i-21:0); Coenzyme A; Cytidine monophosphate; Cytidine triphosphate; Dihydroxyacetone phosphate; Glycerol 3-phosphate; Hydrogen Ion; Isopentadecanoyl-CoA; LPA(a-13:0/0:0); NAD; NADH; PA(a-13:0/i-15:0); PG(a-13:0/i-15:0); PGP(a-13:0/i-15:0); Phosphate; Pyrophosphate; Water

## References
PMID 16678169, PMID 21173190, PMID 22409430, PMID 18238778, PMID 16460752, PMID 24549054, PMID 7772607, PMID 14702039, PMID 17974005